A KEGG organism pathway
Organism: Halobacterium sp. NMX12-1 (Prokaryotes > Archaea > Methanobacteriota > Halobacterium)
Derived from the reference map by orthology, which does not show that the pathway is active here.
Only part of this genome's gene assignments is listed here.

Reaction sequence 1 (genes listed for only part of it):
(1) Glycerone phosphate <=> D-Glyceraldehyde 3-phosphate. D-Glyceraldehyde 3-phosphate <=> Glycerone phosphate (R01015, EC 5.3.1.1). Catalysed by triosephosphate isomerase (TIM): tpiA (ABSL23_10905).
(2) D-Glyceraldehyde 3-phosphate <=> 3-Phospho-D-glyceroyl phosphate. Reaction R01061 or R01063.
(3) 3-Phospho-D-glyceroyl phosphate <=> 3-Phospho-D-glycerate. ATP + 3-Phospho-D-glycerate <=> ADP + 3-Phospho-D-glyceroyl phosphate (R01512, EC 2.7.2.3). Catalysed by phosphoglycerate kinase: pgk (ABSL23_12510).
(4) 3-Phospho-D-glycerate <=> 2-Phospho-D-glycerate. 2-Phospho-D-glycerate <=> 3-Phospho-D-glycerate (R01518, EC 5.4.2.12). Catalysed by 2,3-bisphosphoglycerate-independent phosphoglycerate mutase: gpmI (ABSL23_01915).
(5) 2-Phospho-D-glycerate <=> Phosphoenolpyruvate. 2-Phospho-D-glycerate <=> Phosphoenolpyruvate + H2O (R00658, EC 4.2.1.11). Catalysed by enolase 1/2/3: eno (ABSL23_13700).
(6) Phosphoenolpyruvate => Pyruvate. ATP + Pyruvate <=> ADP + Phosphoenolpyruvate (R00200, EC 2.7.1.40). Catalysed by pyruvate kinase: pyk (ABSL23_07300).

Further reactions:
* D-Fructose 1,6-bisphosphate <=> Glycerone phosphate + D-Glyceraldehyde 3-phosphate (R01068, EC 4.1.2.13). Catalysed by fructose-bisphosphate aldolase / 2-amino-3,7-dideoxy-D-threo-hept-6-ulosonate synthase: ABSL23_07230.
* Pyruvate <=> Acetyl-CoA. 2 Reduced ferredoxin + Acetyl-CoA + CO2 + 2 H+ <=> 2 Oxidized ferredoxin + Pyruvate + CoA (R01196, EC 1.2.7.1). Catalysed by pyruvate ferredoxin oxidoreductase beta subunit: ABSL23_13605.
* Pyruvate + Thiamin diphosphate => 2-(alpha-Hydroxyethyl)thiamine diphosphate. Pyruvate + Thiamin diphosphate <=> 2-(alpha-Hydroxyethyl)thiamine diphosphate + CO2 (R00014, EC 1.2.4.1). Catalysed by pyruvate dehydrogenase E1 component subunit alpha: pdhA (ABSL23_04890); pyruvate dehydrogenase E1 component subunit beta: ABSL23_04885.
* 2-(alpha-Hydroxyethyl)thiamine diphosphate + Enzyme N6-(lipoyl)lysine <=> [Dihydrolipoyllysine-residue acetyltransferase] S-acetyldihydrolipoyllysine + Thiamin diphosphate (R03270, EC 1.2.4.1). Catalysed by pyruvate dehydrogenase E1 component subunit alpha: pdhA; pyruvate dehydrogenase E1 component subunit beta: ABSL23_04885.
* Enzyme N6-(dihydrolipoyl)lysine <=> Enzyme N6-(lipoyl)lysine. Enzyme N6-(dihydrolipoyl)lysine + NAD+ <=> Enzyme N6-(lipoyl)lysine + NADH + H+ (R07618, EC 1.8.1.4). Catalysed by dihydrolipoyl dehydrogenase: lpdA (ABSL23_04875).
* Pyruvate <=> Phosphoenolpyruvate. ATP + Pyruvate + H2O <=> AMP + Phosphoenolpyruvate + Orthophosphate (R00199, EC 2.7.9.2). Catalysed by pyruvate, water dikinase: ppsA (ABSL23_07330).
* Acetyl-CoA => Acetate. ATP + Acetate + CoA <=> ADP + Acetyl-CoA + Orthophosphate (R00229, EC 6.2.1.13). Catalysed by acetate---CoA ligase (ADP-forming) subunit beta: ABSL23_11990; acetate---CoA ligase (ADP-forming): ABSL23_00970.
* D-Glucose 1-phosphate <=> alpha-D-Glucose 6-phosphate (R00959, EC 5.4.2.2). Catalysed by phosphomannomutase / phosphoglucomutase: glmM (ABSL23_03475).

The pathway described above: Glycolysis / Gluconeogenesis - Halobacterium sp. NMX12-1
KEGG pathway hanx00010
Class: Metabolism > Carbohydrate metabolism

Modules complete in this genome:
* Glycolysis, core module involving three-carbon compounds (M00002)
